Pathway: Biosynthesis of secondary metabolites - Rosistilla carotiformis (part 3 of 3)
KEGG pathway rcf01110
Organism: Rosistilla carotiformis (Prokaryotes > Bacteria > Planctomycetota > Rosistilla)
The steps and any description are KEGG's general ones. This genome's genes are matched to them by orthology.
Only part of this genome's gene assignments is listed here.

Further reactions:
* L-Proline <=> (S)-1-Pyrroline-5-carboxylate. L-Proline + Quinone <=> (S)-1-Pyrroline-5-carboxylate + Hydroquinone (R01253, EC 1.5.5.2). Catalysed by RHH-type transcriptional regulator, proline utilization regulon repressor / proline dehydrogenase / delta 1-pyrroline-5-carboxylate dehydrogenase: rocA1 (Poly24_46110).
* ATP + Glycerol <=> ADP + sn-Glycerol 3-phosphate (R00847, EC 2.7.1.30). Catalysed by glycerol kinase: glpK (Poly24_40740).
* Links D-Glyceraldehyde and D-Glycerate. D-Glyceraldehyde + NAD+ + H2O <=> D-Glycerate + NADH + H+ (R01752, EC 1.2.1.3). Catalysed by aldehyde dehydrogenase (NAD+): puuC_1, puuC_2.
* CDP-diacylglycerol <=> Phosphatidylserine. CDP-diacylglycerol + L-Serine <=> CMP + Phosphatidylserine (R01800, EC 2.7.8.8). Catalysed by CDP-diacylglycerol---serine O-phosphatidyltransferase: pgsA_2 (Poly24_46690).
* Phosphatidylserine <=> Phosphatidylethanolamine. Phosphatidylserine <=> Phosphatidylethanolamine + CO2 (R02055, EC 4.1.1.65). Catalysed by phosphatidylserine decarboxylase: psd (Poly24_05980).
* Phosphatidate <=> CDP-diacylglycerol. CTP + Phosphatidate <=> Diphosphate + CDP-diacylglycerol (R01799, EC 2.7.7.41). Catalysed by phosphatidate cytidylyltransferase: cdsA_1 (Poly24_41410), cdsA_2 (Poly24_53960).
* 1,2-Diacyl-sn-glycerol <=> Phosphatidate. ATP + 1,2-Diacyl-sn-glycerol <=> ADP + Phosphatidate (R02240, EC 2.7.1.107). Catalysed by diacylglycerol kinase (ATP): dagK_2 (Poly24_49260).
* Phosphatidylethanolamine <=> Phosphatidyl-N-methylethanolamine. S-Adenosyl-L-methionine + Phosphatidylethanolamine <=> S-Adenosyl-L-homocysteine + Phosphatidyl-N-methylethanolamine (R02056, EC 2.1.1.17). Catalysed by phosphatidylethanolamine/phosphatidyl-N-methylethanolamine N-methyltransferase: Poly24_38400, ycgJ_2 (Poly24_46680).
* Phosphatidyl-N-methylethanolamine <=> Phosphatidyl-N-dimethylethanolamine. S-Adenosyl-L-methionine + Phosphatidyl-N-methylethanolamine <=> S-Adenosyl-L-homocysteine + Phosphatidyl-N-dimethylethanolamine (R03424, EC 2.1.1.71). Catalysed by phosphatidylethanolamine/phosphatidyl-N-methylethanolamine N-methyltransferase: Poly24_38400, ycgJ_2.
* Phosphatidyl-N-dimethylethanolamine <=> Phosphatidylcholine. S-Adenosyl-L-methionine + Phosphatidyl-N-dimethylethanolamine <=> S-Adenosyl-L-homocysteine + Phosphatidylcholine (R01320, EC 2.1.1.71). Catalysed by phosphatidylethanolamine/phosphatidyl-N-methylethanolamine N-methyltransferase: Poly24_38400, ycgJ_2.
* ADP <=> ATP. ATP + NDP <=> ADP + Nucleoside triphosphate (R00331, EC 2.7.4.6). Catalysed by nucleoside-diphosphate kinase: ndk (Poly24_33170).
* L-Glutamate 5-semialdehyde <=> L-Glutamyl 5-phosphate. L-Glutamate 5-semialdehyde + Orthophosphate + NADP+ <=> L-Glutamyl 5-phosphate + NADPH + H+ (R03313, EC 1.2.1.41). Catalysed by glutamate-5-semialdehyde dehydrogenase: proA_1 (Poly24_10850).
* N-Acetyl-L-glutamate 5-semialdehyde <=> N-Acetyl-L-glutamate 5-phosphate. N-Acetyl-L-glutamate 5-semialdehyde + Orthophosphate + NADP+ <=> N-Acetyl-L-glutamate 5-phosphate + NADPH + H+ (R03443, EC 1.2.1.38). Catalysed by N-acetyl-gamma-glutamyl-phosphate reductase: argC (Poly24_25130).
* sn-Glycerol 3-phosphate <=> Glycerone phosphate. sn-Glycerol 3-phosphate + FAD <=> Glycerone phosphate + FADH2 (R00848, EC 1.1.5.3). Catalysed by glycerol-3-phosphate dehydrogenase: glpD (Poly24_40750).
* D-Ribulose 5-phosphate <=> D-Xylulose 5-phosphate (R01529, EC 5.1.3.1). Catalysed by ribulose-phosphate 3-epimerase: rpe_2 (Poly24_46280).
* 2-Polyprenyl-6-methoxy-1,4-benzoquinone <=> 2-Polyprenyl-3-methyl-6-methoxy-1,4-benzoquinone. 2-Polyprenyl-6-methoxy-1,4-benzoquinone + S-Adenosyl-L-methionine <=> 2-Polyprenyl-3-methyl-6-methoxy-1,4-benzoquinone + S-Adenosyl-L-homocysteine (R08774). Catalysed by demethylmenaquinone methyltransferase / 2-methoxy-6-polyprenyl-1,4-benzoquinol methylase: ubiE_4.
* D-Fructose 6-phosphate <=> D-Fructose 1,6-bisphosphate. ATP + D-Fructose 6-phosphate <=> ADP + D-Fructose 1,6-bisphosphate (R00756, EC 2.7.1.11). Catalysed by 6-phosphofructokinase 1: pfp (Poly24_20540); ATP-dependent phosphofructokinase / diphosphate-dependent phosphofructokinase: pfkA (Poly24_11170), pfkA1 (Poly24_25860).
* D-Fructose 1,6-bisphosphate <=> Glycerone phosphate + D-Glyceraldehyde 3-phosphate (R01068, EC 4.1.2.13). Catalysed by fructose-bisphosphate aldolase, class II: fbaA (Poly24_20430).
* D-Glyceraldehyde 3-phosphate <=> Glycerone phosphate (R01015, EC 5.3.1.1). Catalysed by triosephosphate isomerase (TIM): Poly24_21710.
* D-Glyceraldehyde 3-phosphate <=> 3-Phospho-D-glyceroyl phosphate. D-Glyceraldehyde 3-phosphate + Orthophosphate + NAD+ <=> 3-Phospho-D-glyceroyl phosphate + NADH + H+ (R01061, EC 1.2.1.12). Catalysed by glyceraldehyde 3-phosphate dehydrogenase (phosphorylating): gapA (Poly24_38140).
* D-Glyceraldehyde 3-phosphate + D-Fructose 6-phosphate <=> D-Erythrose 4-phosphate + D-Xylulose 5-phosphate. D-Fructose 6-phosphate + D-Glyceraldehyde 3-phosphate <=> D-Erythrose 4-phosphate + D-Xylulose 5-phosphate (R01067, EC 2.2.1.1). Catalysed by transketolase: tktB (Poly24_11840), tkt (Poly24_33010).
* D-Glyceraldehyde 3-phosphate + Sedoheptulose 7-phosphate <=> D-Xylulose 5-phosphate + D-Ribose 5-phosphate. Sedoheptulose 7-phosphate + D-Glyceraldehyde 3-phosphate <=> D-Ribose 5-phosphate + D-Xylulose 5-phosphate (R01641, EC 2.2.1.1). Catalysed by transketolase: tktB, tkt.
* D-Ribose 5-phosphate <=> 5-Phospho-alpha-D-ribose 1-diphosphate. ATP + D-Ribose 5-phosphate <=> AMP + 5-Phospho-alpha-D-ribose 1-diphosphate (R01049, EC 2.7.6.1). Catalysed by ribose-phosphate pyrophosphokinase: prs (Poly24_49100).
* D-Ribose 5-phosphate <=> D-Ribulose 5-phosphate (R01056, EC 5.3.1.6). Catalysed by ribose 5-phosphate isomerase B: rpiB (Poly24_16040), ywlF (Poly24_47830).
* D-Glyceraldehyde 3-phosphate + Sedoheptulose 7-phosphate <=> D-Erythrose 4-phosphate + D-Fructose 6-phosphate. Sedoheptulose 7-phosphate + D-Glyceraldehyde 3-phosphate <=> D-Erythrose 4-phosphate + D-Fructose 6-phosphate (R08575, EC 2.2.1.2). Catalysed by transaldolase: tal_1 (Poly24_11860), tal_2 (Poly24_47090).
* D-Fructose 6-phosphate <=> D-Fructose 1,6-bisphosphate. Diphosphate + D-Fructose 6-phosphate <=> Orthophosphate + D-Fructose 1,6-bisphosphate (R00764, EC 2.7.1.90). Catalysed by ATP-dependent phosphofructokinase / diphosphate-dependent phosphofructokinase: pfkA, pfkA1.
* L-2-Aminoadipate <=> 2-Oxoadipate. L-2-Aminoadipate + 2-Oxoglutarate <=> 2-Oxoadipate + L-Glutamate (R01939, EC 2.6.1.39). Catalysed by 2-aminoadipate transaminase: lysN.
* 2-Oxoadipate <=> Glutaryl-CoA. 2-Oxoadipate + CoA + NAD+ <=> Glutaryl-CoA + CO2 + NADH + H+ (R01933, EC 1.2.1.-). Catalysed by dihydrolipoyl dehydrogenase: lpdA, lpd; 2-oxoglutarate dehydrogenase E2 component (dihydrolipoamide succinyltransferase): sucB.
* Cephalosporin C <=> (7R)-7-(5-Carboxy-5-oxopentanoyl)aminocephalosporinate. Cephalosporin C + H2O + Oxygen <=> (7R)-7-(5-Carboxy-5-oxopentanoyl)aminocephalosporinate + Ammonia + Hydrogen peroxide (R07400, EC 1.4.3.3). Catalysed by D-amino-acid oxidase: Poly24_18790.
* Indole <=> L-Tryptophan. L-Serine + Indole <=> L-Tryptophan + H2O (R00674, EC 4.2.1.20). Catalysed by tryptophan synthase alpha chain: trpA; tryptophan synthase beta chain: trpB.
* L-Arginine <=> Agmatine. L-Arginine <=> Agmatine + CO2 (R00566, EC 4.1.1.19). Catalysed by arginine decarboxylase: speA (Poly24_21930).
* Agmatine <=> N-Carbamoylputrescine. Agmatine + H2O <=> N-Carbamoylputrescine + Ammonia (R01416, EC 3.5.3.12). Catalysed by agmatine deiminase: aguA (Poly24_09740).
* Isocitrate <=> Oxalosuccinate. Isocitrate + NADP+ <=> Oxalosuccinate + NADPH + H+ (R01899, EC 1.1.1.42). Catalysed by isocitrate dehydrogenase: icd (Poly24_10210).
* Oxalosuccinate <=> 2-Oxoglutarate. Oxalosuccinate <=> 2-Oxoglutarate + CO2 (R00268, EC 1.1.1.42). Catalysed by isocitrate dehydrogenase: icd.
* (S)-Malate <=> Fumarate. (S)-Malate <=> Fumarate + H2O (R01082, EC 4.2.1.2). Catalysed by fumarate hydratase, class II: fumC (Poly24_47530).
* D-Glucose 1-phosphate <=> alpha-D-Glucose 6-phosphate (R00959, EC 5.4.2.2). Catalysed by phosphoglucomutase: pgcA (Poly24_13490).
* alpha-D-Glucose 6-phosphate <=> beta-D-Glucose 6-phosphate (R02739, EC 5.1.3.15, 5.3.1.9). Catalysed by glucose-6-phosphate 1-epimerase: yeaD (Poly24_15030); glucose-6-phosphate isomerase: pgi_1 (Poly24_26790), pgi_2 (Poly24_51790).
* beta-D-Glucose 6-phosphate <=> D-Glucono-1,5-lactone 6-phosphate. beta-D-Glucose 6-phosphate + NADP+ <=> D-Glucono-1,5-lactone 6-phosphate + NADPH + H+ (R02736, EC 1.1.1.363, 1.1.1.49). Catalysed by glucose-6-phosphate 1-dehydrogenase: zwf (Poly24_16800).
* D-Glucono-1,5-lactone 6-phosphate <=> 6-Phospho-D-gluconate. D-Glucono-1,5-lactone 6-phosphate + H2O <=> 6-Phospho-D-gluconate (R02035, EC 3.1.1.31). Catalysed by 6-phosphogluconolactonase: pgl_2 (Poly24_22370); 6-phosphogluconolactonase: pgl_1 (Poly24_21010), pgl_3 (Poly24_27080), pgl_4 (Poly24_29370).
* 6-Phospho-D-gluconate <=> D-Ribulose 5-phosphate. 6-Phospho-D-gluconate + NADP+ <=> D-Ribulose 5-phosphate + CO2 + NADPH + H+ (R01528, EC 1.1.1.44). Catalysed by 6-phosphogluconate dehydrogenase: gndA (Poly24_21080).
* 6-Phospho-D-gluconate <=> D-Ribulose 5-phosphate. 6-Phospho-D-gluconate + NAD+ <=> D-Ribulose 5-phosphate + CO2 + NADH + H+ (R10221, EC 1.1.1.343). Catalysed by 6-phosphogluconate dehydrogenase: gndA.
* beta-D-Glucose 6-phosphate <=> D-Glucono-1,5-lactone 6-phosphate. beta-D-Glucose 6-phosphate + NAD+ <=> D-Glucono-1,5-lactone 6-phosphate + NADH + H+ (R10907, EC 1.1.1.363). Catalysed by glucose-6-phosphate 1-dehydrogenase: zwf.
* alpha-D-Glucose 6-phosphate <=> beta-D-Fructose 6-phosphate (R02740, EC 5.3.1.9). Catalysed by glucose-6-phosphate isomerase: pgi_1, pgi_2.
* alpha-D-Glucose 6-phosphate <=> D-Fructose 6-phosphate (R13199, EC 5.3.1.9). Catalysed by glucose-6-phosphate isomerase: pgi_1, pgi_2.
* D-Glucose 1-phosphate <=> D-Glucose 6-phosphate (R08639, EC 5.4.2.2). Catalysed by phosphoglucomutase: pgcA.
* D-Glucose 6-phosphate <=> D-Glucose. ATP + D-Glucose <=> ADP + D-Glucose 6-phosphate (R00299, EC 2.7.1.2). Catalysed by glucokinase: glcK_1 (Poly24_02580), glcK_2 (Poly24_35760).
* D-Glucono-1,5-lactone <=> D-Gluconic acid. D-Glucono-1,5-lactone + H2O <=> D-Gluconic acid (R01519, EC 3.1.1.17). Catalysed by gluconolactonase: gnl_1 (Poly24_26830), gnl_2 (Poly24_31510).
* D-Glucose 6-phosphate <=> D-Fructose 6-phosphate (R00771, EC 5.3.1.9). Catalysed by glucose-6-phosphate isomerase: pgi_1, pgi_2.
* 1D-myo-Inositol 3-phosphate <=> myo-Inositol. 1D-myo-Inositol 3-phosphate + H2O <=> myo-Inositol + Orthophosphate (R01187, EC 3.1.3.25). Catalysed by myo-inositol-1(or 4)-monophosphatase: suhB_1 (Poly24_19050), suhB_2 (Poly24_49000).
* myo-Inositol <=> 2,4,6/3,5-Pentahydroxycyclohexanone. myo-Inositol + NAD+ <=> 2,4,6/3,5-Pentahydroxycyclohexanone + NADH + H+ (R01183, EC 1.1.1.18). Catalysed by myo-inositol 2-dehydrogenase / D-chiro-inositol 1-dehydrogenase: afr_6 (Poly24_49180).
* Starch <=> D-Glucose 1-phosphate. Starch + Orthophosphate <=> Amylose + D-Glucose 1-phosphate (R02111, EC 2.4.1.1). Catalysed by glycogen phosphorylase: malP_1 (Poly24_05330), malP_2 (Poly24_06850); 4-alpha-glucanotransferase: malQ (Poly24_39210); 4-alpha-glucanotransferase: amyA (Poly24_31760).
* O-Succinyl-L-homoserine <=> Succinate + L-Cystathionine. O-Succinyl-L-homoserine + L-Cysteine <=> L-Cystathionine + Succinate (R03260, EC 2.5.1.48). Catalysed by cystathionine gamma-synthase: mccB (Poly24_23730), mdeA (Poly24_34400).
* Succinate <=> Succinyl-CoA. ATP + Succinate + CoA <=> ADP + Orthophosphate + Succinyl-CoA (R00405, EC 6.2.1.5). Catalysed by succinyl-CoA synthetase alpha subunit: sucD_1 (Poly24_21030); succinyl-CoA synthetase beta subunit: sucC (Poly24_21040).
* Succinate <=> Fumarate. Quinone + Succinate <=> Hydroquinone + Fumarate (R02164, EC 1.3.5.1). Catalysed by succinate dehydrogenase flavoprotein subunit: frdA (Poly24_44610); succinate dehydrogenase iron-sulfur subunit: frdB (Poly24_44620); succinate dehydrogenase cytochrome b subunit: sdhC (Poly24_44600).
* L-Threonine <=> Glycine. L-Threonine <=> Glycine + Acetaldehyde (R00751, EC 4.1.2.48). Catalysed by threonine aldolase: ltaA (Poly24_03050), ltaE (Poly24_35220).
* L-Threonine <=> 2-Oxobutanoate. L-Threonine <=> 2-Oxobutanoate + Ammonia (R00996, EC 4.3.1.19). Catalysed by threonine dehydratase: ilvA.
* Fe-coproporphyrin III <=> Coproporphyrin III. Fe-coproporphyrin III + 2 H+ <=> Coproporphyrin III + Fe2+ (R11329, EC 4.99.1.9). Catalysed by protoporphyrin/coproporphyrin ferrochelatase: hemH.
* Aminofructose 6-phosphate <=> Iminoerythrose 4-phosphate. Aminofructose 6-phosphate + D-Ribose 5-phosphate <=> Iminoerythrose 4-phosphate + Sedoheptulose 7-phosphate (R06590, EC 2.2.1.1). Catalysed by transketolase: tktB, tkt.
* 4,4'-Diaponeurosporene <=> 4,4'-Diaponeurosporenic acid. 4,4'-Diaponeurosporene + 3 Reduced acceptor + 3 Oxygen <=> 4,4'-Diaponeurosporenic acid + 3 Acceptor + 4 H2O (R07654). Catalysed by diapolycopene oxygenase: crtP (Poly24_35720).
* 4,4'-Diapolycopene <=> 4,4'-Diapolycopenedial. 4,4'-Diapolycopene + 4 Reduced acceptor + 4 Oxygen <=> 4,4'-Diapolycopenedial + 4 Acceptor + 6 H2O (R09671, EC 1.14.99.44). Catalysed by diapolycopene oxygenase: crtP.
* AMP <=> ADP. ATP + AMP <=> 2 ADP (R00127, EC 2.7.4.3). Catalysed by adenylate kinase: adk_1 (Poly24_15690), adk_2 (Poly24_46850).
* IMP <=> 1-(5'-Phosphoribosyl)-5-formamido-4-imidazolecarboxamide. IMP + H2O <=> 1-(5'-Phosphoribosyl)-5-formamido-4-imidazolecarboxamide (R01127, EC 3.5.4.10). Catalysed by phosphoribosylaminoimidazolecarboxamide formyltransferase / IMP cyclohydrolase: purH (Poly24_24630).
* IMP <=> Xanthosine 5'-phosphate. IMP + NAD+ + H2O <=> Xanthosine 5'-phosphate + NADH + H+ (R01130, EC 1.1.1.205). Catalysed by IMP dehydrogenase: guaB (Poly24_38900).
* Xanthosine 5'-phosphate <=> Xanthine. Xanthosine 5'-phosphate + Diphosphate <=> Xanthine + 5-Phospho-alpha-D-ribose 1-diphosphate (R02142, EC 2.4.2.8). Catalysed by hypoxanthine phosphoribosyltransferase: hpt (Poly24_23140).
* Xanthosine 5'-phosphate <=> Xanthosine. Xanthosine 5'-phosphate + H2O <=> Xanthosine + Orthophosphate (R02719, EC 3.1.3.5). Catalysed by 5'-nucleotidase: nagD (Poly24_13090); 5'/3'-nucleotidase: surE_1 (Poly24_18880), surE_2 (Poly24_45710).
* Xanthosine <=> Xanthine. Xanthosine + Orthophosphate <=> Xanthine + alpha-D-Ribose 1-phosphate (R02297, EC 2.4.2.1). Catalysed by purine-nucleoside phosphorylase: punA_1 (Poly24_08130), punA_2 (Poly24_08140); purine/pyrimidine-nucleoside phosphorylase: Poly24_43100.
* Sulfate <=> Adenylyl sulfate. ATP + Sulfate <=> Diphosphate + Adenylyl sulfate (R00529, EC 2.7.7.4). Catalysed by bifunctional enzyme CysN/CysC: cysNC (Poly24_18200); sulfate adenylyltransferase subunit 2: cysD (Poly24_18190).
* L-Asparagine <=> L-Aspartate. ATP + L-Aspartate + L-Glutamine + H2O <=> AMP + Diphosphate + L-Asparagine + L-Glutamate (R00578, EC 6.3.5.4). Catalysed by asparagine synthase (glutamine-hydrolysing): asnB_1 (Poly24_19310), asnB_2 (Poly24_32590), asnB_3 (Poly24_50970), asnB_4 (Poly24_51590), asnB_5 (Poly24_54580).
* N-Acetylornithine <=> L-Ornithine. N-Acetylornithine + H2O <=> Acetate + L-Ornithine (R00669, EC 3.5.1.16). Catalysed by acetylornithine deacetylase: argE_1 (Poly24_01080), argE_2 (Poly24_54140).
* (S)-Lactate <=> Pyruvate. (S)-Lactate + NAD+ <=> Pyruvate + NADH + H+ (R00703, EC 1.1.1.27). Catalysed by L-lactate dehydrogenase: ldh (Poly24_37600).
* Ethanol <=> Acetaldehyde. Ethanol + NADP+ <=> Acetaldehyde + NADPH + H+ (R00746, EC 1.1.1.2). Catalysed by alcohol/geraniol dehydrogenase (NADP+): ahr (Poly24_23950).
* Ethanol <=> Acetaldehyde. Ethanol + NAD+ <=> Acetaldehyde + NADH + H+ (R00754, EC 1.1.1.1). Catalysed by alcohol dehydrogenase: Poly24_31660.
* 5-Phosphoribosylamine <=> 5-Phospho-alpha-D-ribose 1-diphosphate. 5-Phosphoribosylamine + Diphosphate + L-Glutamate <=> L-Glutamine + 5-Phospho-alpha-D-ribose 1-diphosphate + H2O (R01072, EC 2.4.2.14). Catalysed by amidophosphoribosyltransferase: purF (Poly24_51080).
* L-Leucine <=> 4-Methyl-2-oxopentanoate. L-Leucine + 2-Oxoglutarate <=> 4-Methyl-2-oxopentanoate + L-Glutamate (R01090, EC 2.6.1.42). Catalysed by branched-chain amino acid aminotransferase: ilvE_1, ilvE_2.
* alpha-D-Glucose <=> beta-D-Glucose (R01602, EC 5.1.3.3). Catalysed by aldose 1-epimerase: mro_1 (Poly24_02230), mro_2 (Poly24_19370).
* beta-D-Glucose <=> beta-D-Glucose 6-phosphate. ATP + beta-D-Glucose <=> ADP + beta-D-Glucose 6-phosphate (R01600, EC 2.7.1.2). Catalysed by glucokinase: glcK_1, glcK_2.
* Apo-[acyl-carrier protein] <=> Acyl-carrier protein. CoA + Apo-[acyl-carrier protein] <=> Adenosine 3',5'-bisphosphate + Acyl-carrier protein (R01625, EC 2.7.8.7). Catalysed by holo-[acyl-carrier protein] synthase: acpS (Poly24_26190).
* alpha-D-Glucose <=> alpha-D-Glucose 6-phosphate. ATP + alpha-D-Glucose <=> ADP + alpha-D-Glucose 6-phosphate (R01786, EC 2.7.1.2). Catalysed by glucokinase: glcK_1, glcK_2.
* (S)-3-Hydroxybutanoyl-CoA <=> Acetoacetyl-CoA. (S)-3-Hydroxybutanoyl-CoA + NAD+ <=> Acetoacetyl-CoA + NADH + H+ (R01975, EC 1.1.1.35). Catalysed by 3-hydroxyacyl-CoA dehydrogenase / enoyl-CoA hydratase / 3-hydroxybutyryl-CoA epimerase: fadJ (Poly24_39130).
* N-Acetylornithine <=> N-Acetyl-L-glutamate 5-semialdehyde. N-Acetylornithine + 2-Oxoglutarate <=> N-Acetyl-L-glutamate 5-semialdehyde + L-Glutamate (R02283, EC 2.6.1.11). Catalysed by acetylornithine/N-succinyldiaminopimelate aminotransferase: argD_1 (Poly24_23880).
* (S)-3-Hydroxybutanoyl-CoA <=> Crotonoyl-CoA. (S)-3-Hydroxybutanoyl-CoA <=> Crotonoyl-CoA + H2O (R03026, EC 4.2.1.17). Catalysed by 3-hydroxyacyl-CoA dehydrogenase / enoyl-CoA hydratase / 3-hydroxybutyryl-CoA epimerase: fadJ.
* 5-Phosphoribosylamine <=> 5'-Phosphoribosylglycinamide. ATP + 5-Phosphoribosylamine + Glycine <=> ADP + Orthophosphate + 5'-Phosphoribosylglycinamide (R04144, EC 6.3.4.13). Catalysed by phosphoribosylamine---glycine ligase: purD (Poly24_06940).
* 5'-Phosphoribosylglycinamide <=> 5'-Phosphoribosyl-N-formylglycinamide. 10-Formyltetrahydrofolate + 5'-Phosphoribosylglycinamide <=> Tetrahydrofolate + 5'-Phosphoribosyl-N-formylglycinamide (R04325, EC 2.1.2.2). Catalysed by phosphoribosylglycinamide formyltransferase 1: purN (Poly24_19420).
* 5'-Phosphoribosyl-N-formylglycinamide <=> 2-(Formamido)-N1-(5'-phosphoribosyl)acetamidine. ATP + 5'-Phosphoribosyl-N-formylglycinamide + L-Glutamine + H2O <=> ADP + Orthophosphate + 2-(Formamido)-N1-(5'-phosphoribosyl)acetamidine + L-Glutamate (R04463, EC 6.3.5.3). Catalysed by phosphoribosylformylglycinamidine synthase subunit PurQ / glutaminase: purQ; phosphoribosylformylglycinamidine synthase subunit PurSL: purL (Poly24_24500).
* 2-(Formamido)-N1-(5'-phosphoribosyl)acetamidine <=> Aminoimidazole ribotide. ATP + 2-(Formamido)-N1-(5'-phosphoribosyl)acetamidine <=> ADP + Orthophosphate + Aminoimidazole ribotide (R04208, EC 6.3.3.1). Catalysed by phosphoribosylformylglycinamidine cyclo-ligase: purM (Poly24_53970).
* Aminoimidazole ribotide <=> 5-Carboxyamino-1-(5-phospho-D-ribosyl)imidazole. ATP + Aminoimidazole ribotide + HCO3- <=> ADP + Orthophosphate + 5-Carboxyamino-1-(5-phospho-D-ribosyl)imidazole (R07404, EC 6.3.4.18). Catalysed by 5-(carboxyamino)imidazole ribonucleotide synthase: purK (Poly24_44780).
* 5-Carboxyamino-1-(5-phospho-D-ribosyl)imidazole <=> 1-(5-Phospho-D-ribosyl)-5-amino-4-imidazolecarboxylate (R07405, EC 5.4.99.18). Catalysed by 5-(carboxyamino)imidazole ribonucleotide mutase: purE (Poly24_44770).
* 1-(5-Phospho-D-ribosyl)-5-amino-4-imidazolecarboxylate <=> 1-(5'-Phosphoribosyl)-5-amino-4-(N-succinocarboxamide)-imidazole. ATP + 1-(5-Phospho-D-ribosyl)-5-amino-4-imidazolecarboxylate + L-Aspartate <=> ADP + Orthophosphate + 1-(5'-Phosphoribosyl)-5-amino-4-(N-succinocarboxamide)-imidazole (R04591, EC 6.3.2.6). Catalysed by phosphoribosylaminoimidazole-succinocarboxamide synthase: purC (Poly24_33140).
* 1-(5'-Phosphoribosyl)-5-amino-4-(N-succinocarboxamide)-imidazole <=> 1-(5'-Phosphoribosyl)-5-amino-4-imidazolecarboxamide. 1-(5'-Phosphoribosyl)-5-amino-4-(N-succinocarboxamide)-imidazole <=> Fumarate + 1-(5'-Phosphoribosyl)-5-amino-4-imidazolecarboxamide (R04559, EC 4.3.2.2). Catalysed by adenylosuccinate lyase: purB (Poly24_21940).
* 1-(5'-Phosphoribosyl)-5-amino-4-imidazolecarboxamide <=> 1-(5'-Phosphoribosyl)-5-formamido-4-imidazolecarboxamide. 10-Formyltetrahydrofolate + 1-(5'-Phosphoribosyl)-5-amino-4-imidazolecarboxamide <=> Tetrahydrofolate + 1-(5'-Phosphoribosyl)-5-formamido-4-imidazolecarboxamide (R04560, EC 2.1.2.3). Catalysed by phosphoribosylaminoimidazolecarboxamide formyltransferase / IMP cyclohydrolase: purH.
* (2S,3S)-3-Hydroxy-2-methylbutanoyl-CoA <=> 2-Methylacetoacetyl-CoA. (2S,3S)-3-Hydroxy-2-methylbutanoyl-CoA + NAD+ <=> 2-Methylacetoacetyl-CoA + NADH + H+ (R04203, EC 1.1.1.35). Catalysed by 3-hydroxyacyl-CoA dehydrogenase / enoyl-CoA hydratase / 3-hydroxybutyryl-CoA epimerase: fadJ.
* (2S,3S)-3-Hydroxy-2-methylbutanoyl-CoA <=> 2-Methylbut-2-enoyl-CoA. (2S,3S)-3-Hydroxy-2-methylbutanoyl-CoA <=> 2-Methylbut-2-enoyl-CoA + H2O (R04204, EC 4.2.1.17). Catalysed by 3-hydroxyacyl-CoA dehydrogenase / enoyl-CoA hydratase / 3-hydroxybutyryl-CoA epimerase: fadJ.
* 2-Octaprenyl-6-methoxy-1,4-benzoquinone <=> 2-Octaprenyl-3-methyl-6-methoxy-1,4-benzoquinone. 2-Octaprenyl-6-methoxy-1,4-benzoquinone + S-Adenosyl-L-methionine <=> 2-Octaprenyl-3-methyl-6-methoxy-1,4-benzoquinone + S-Adenosyl-L-homocysteine (R04990). Catalysed by demethylmenaquinone methyltransferase / 2-methoxy-6-polyprenyl-1,4-benzoquinol methylase: ubiE_4.
* Diplopterol <=> Squalene. Squalene + H2O <=> Diplopterol (R07323, EC 4.2.1.129). Catalysed by squalene-hopene/tetraprenyl-beta-curcumene cyclase: shc (Poly24_51710).
* D-Fructose <=> D-Fructose 6-phosphate. ATP + D-Fructose <=> ADP + D-Fructose 6-phosphate (R00760, EC 2.7.1.4). Catalysed by fructokinase: kdgK_3 (Poly24_39350).
* UDP-glucose <=> Sucrose 6'-phosphate. UDP-glucose + D-Fructose 6-phosphate <=> UDP + Sucrose 6'-phosphate (R00766, EC 2.4.1.14). Catalysed by sucrose-phosphate synthase: mfpsA_3 (Poly24_35960).
* Sucrose 6'-phosphate <=> Sucrose. Sucrose 6'-phosphate + H2O <=> Sucrose + Orthophosphate (R00805, EC 3.1.3.24). Catalysed by sucrose-6-phosphatase: mfppA (Poly24_35940).
* Sucrose <=> D-Fructose. Sucrose + H2O <=> D-Fructose + D-Glucose (R00801, EC 3.2.1.20). Catalysed by alpha-glucosidase: Poly24_31210, malL (Poly24_34100).
* (S)-3-Methyl-2-oxopentanoic acid + Enzyme N6-(lipoyl)lysine <=> [Dihydrolipoyllysine-residue (2-methylpropanoyl)transferase] S-(2-methylbutanoyl)dihydrolipoyllysine + CO2 (R04225, EC 1.2.4.4). Catalysed by 2-oxoisovalerate dehydrogenase E1 component: bkdA2 (Poly24_12180).
* Prephytoene diphosphate <=> all-trans-Phytoene + Diphosphate (R07270, EC 2.5.1.32). Catalysed by 15-cis-phytoene synthase: crtB_2.
* Enzyme N6-(dihydrolipoyl)lysine + NAD+ <=> Enzyme N6-(lipoyl)lysine + NADH + H+ (R07618, EC 1.8.1.4). Catalysed by dihydrolipoyl dehydrogenase: lpdA, lpd.

Other genes on the map:
* ppdK (Poly24_24110): Pyruvate, phosphate dikinase [K01006; EC 2.7.9.1]
* Poly24_47180: N-carbamoyl-D-amino acid hydrolase [K12251; EC 3.5.1.53]

Modules complete in this genome:
* Lysine biosynthesis, DAP aminotransferase pathway, aspartate => lysine (M00527)
* Valine/isoleucine biosynthesis, pyruvate => valine / 2-oxobutanoate => isoleucine (M00019)
* Cysteine biosynthesis, serine => cysteine (M00021)
* Tryptophan biosynthesis, chorismate => tryptophan (M00023)
* Phenylalanine biosynthesis, chorismate => phenylpyruvate => phenylalanine (M00024)
* Histidine biosynthesis, PRPP => histidine (M00026)
* Pantothenate biosynthesis, valine/L-aspartate => pantothenate (M00119)
* Lycopene biosynthesis, geranylgeranyl-PP => lycopene (M00097)
* Leucine biosynthesis, 2-oxoisovalerate => 2-oxoisocaproate (M00432)
* dTDP-L-Rha biosynthesis, Glc-1P => dTDP-L-Rha (M00793)

Related pathways:
* Glycolysis / Gluconeogenesis; Citrate cycle (TCA cycle); Pentose phosphate pathway; Ascorbate and aldarate metabolism; Ubiquinone and other terpenoid-quinone biosynthesis; Arginine biosynthesis; Purine metabolism; Alanine, aspartate and glutamate metabolism; Glycine, serine and threonine metabolism; Monobactam biosynthesis; Cysteine and methionine metabolism; Valine, leucine and isoleucine degradation; Valine, leucine and isoleucine biosynthesis; Lysine biosynthesis; Penicillin and cephalosporin biosynthesis; Carbapenem biosynthesis; Histidine metabolism; Tryptophan metabolism; Phenylalanine, tyrosine and tryptophan biosynthesis; Novobiocin biosynthesis; Phosphonate and phosphinate metabolism; Cyanoamino acid metabolism; Starch and sucrose metabolism; Streptomycin biosynthesis; Polyketide sugar unit biosynthesis; Acarbose and validamycin biosynthesis; Glycerophospholipid metabolism; Glyoxylate and dicarboxylate metabolism; Butanoate metabolism; Riboflavin metabolism; Pantothenate and CoA biosynthesis; Porphyrin metabolism; Terpenoid backbone biosynthesis; Carotenoid biosynthesis; Sesquiterpenoid and triterpenoid biosynthesis; Biosynthesis of various antibiotics
